One subsystem of GCA_030296915.1 (dienerlab/2026_strain_course), a genome-scale metabolic model of an organism or community that the file does not name: 8 reactions and 1 gene.

- H2O + Acetamide -> NH3 + Acetate in the cytosol. Acetamide amidohydrolase (EC 3.5.1.4), encoded by AP028031_1_601.
- H2O + H+ + 2-Phenylacetamide -> NH3 + PACT in the cytosol. 2-phenylacetamide amidohydrolase (EC 3.5.1.4), encoded by AP028031_1_601.
- H2O + Indole-3-acetamide -> NH3 + Indoleacetate in the cytosol. Indole-3-acetamide amidohydrolase (EC 3.5.1.4), encoded by AP028031_1_601.
- H2O + 4-Guanidinobutanamide -> NH3 + 4-Guanidinobutanoate in the cytosol. 4-Guanidinobutanamide amidohydrolase (EC 3.5.1.4), encoded by AP028031_1_601.
- H2O + Acrylamide -> NH3 + Acrylate in the cytosol. AMID5 (EC 3.5.1.4), encoded by AP028031_1_601.
- H2O + Benzamide -> NH3 + Benzoate in the cytosol. Acylamide aminohydrolase (EC 3.5.1.4), encoded by AP028031_1_601.
- H2O + Monocarboxylic acid amide -> NH3 + Carboxylic acid in the cytosol. Monocarboxylic acid amide amidohydrolase (EC 3.5.1.4), encoded by AP028031_1_601.
- H2O + Nicotinamide -> NH3 + Niacin in the cytosol. Nicotinamidase (EC 3.5.1.4), encoded by AP028031_1_601.

Subsystem: indole-3-acetate biosynthesis III (bacteria)